Tetrahydrobiopterin metabolism in Clostridiaceae nov ERR1022373
Subsystem of AGORA2 Clostridiaceae nov ERR1022373, a genome-scale metabolic model of Clostridiaceae nov ERR1022373, version 2.01. It holds 3 reactions and 2 genes.

1. 6, 7-Dihydropteridine Reductase, EC 1.5.1.34
   6,7-dihydrobiopterin + H+ + NADH → NAD+ + 5,6,7,8-tetrahydrobiopterin  (cytosol)
   Genes: ERR1022373.contigs.RAST.CDS.2238

2. GTP Cyclohydrolase I, EC 3.5.4.16
   GTP + H2O → 7,8-dihydroneopterin 3-triphosphate(4-) + Formate + H+  (cytosol)
   Genes: ERR1022373.contigs.RAST.CDS.3197

3. NADPH:6, 7-Dihydropteridine Oxidoreductase Ec:1.5.1.34
   6,7-dihydrobiopterin + H+ + NADPH → NADP+ + 5,6,7,8-tetrahydrobiopterin  (cytosol)
   Genes: ERR1022373.contigs.RAST.CDS.2238